Cardiolipin Biosynthesis CL(14:0/14:0/i-14:0/i-24:0) (SMP0199216)

Organism: Homo sapiens
Category: Metabolic

Description
Cardiolipin (CL) is an important component of the inner mitochondrial membrane where it constitutes about 20% of the total lipid composition. It is essential for the optimal function of numerous enzymes that are involved in mitochondrial energy metabolism (Wikipedia). Cardiolipin biosynthesis occurs mainly in the mitochondria, but there also exists an alternative synthesis route for CDP-diacylglycerol that takes place in the endoplasmic reticulum. This second route may supplement this pathway. All membrane-localized enzymes are coloured dark green in the image. First, dihydroxyacetone phosphate (or glycerone phosphate) from glycolysis is used by the cytosolic enzyme glycerol-3-phosphate dehydrogenase [NAD(+)] to synthesize sn-glycerol 3-phosphate. Second, the mitochondrial outer membrane enzyme glycerol-3-phosphate acyltransferase esterifies an acyl-group to the sn-1 position of sn-glycerol 3-phosphate to form 1-acyl-sn-glycerol 3-phosphate (lysophosphatidic acid or LPA). Third, the enzyme 1-acyl-sn-glycerol-3-phosphate acyltransferase converts LPA into phosphatidic acid (PA or 1,2-diacyl-sn-glycerol 3-phosphate) by esterifying an acyl-group to the sn-2 position of the glycerol backbone. PA is then transferred to the inner mitochondrial membrane to continue cardiolipin synthesis. Fourth, magnesium-dependent phosphatidate cytidylyltransferase catalyzes the conversion of PA into CDP-diacylglycerol. Fifth, CDP-diacylglycerol--glycerol-3-phosphate 3-phosphatidyltransferase synthesizes phosphatidylglycerophosphate (PGP). Sixth, phosphatidylglycerophosphatase and protein-tyrosine phosphatase dephosphorylates PGP to form phosphatidylglycerol (PG). Last, cardiolipin synthase catalyzes the synthesis of cardiolipin by transferring a phosphatidyl group from a second CDP-diacylglycerol to PG. It requires a divalent metal cation cofactor.

Proteins
Glycerol-3-phosphate dehydrogenase [NAD(+)], cytoplasmic (GPD1, P21695); 1-Acyl-sn-glycerol-3-phosphate acyltransferase epsilon (AGPAT5, Q9NUQ2); Phosphatidate cytidylyltransferase 2 (CDS2, O95674); CDP-diacylglycerol--glycerol-3-phosphate 3-phosphatidyltransferase, mitochondrial (PGS1, Q32NB8); Phosphatidylglycerophosphatase and protein-tyrosine phosphatase 1 (PTPMT1, Q8WUK0); Cardiolipin synthase (CRLS1, Q9UJA2); Glycerol-3-phosphate acyltransferase

Genes in the diagram
GPAM

Metabolites
CDP-DG(14:0/14:0); CDP-DG(i-14:0/i-24:0); Coenzyme A; Cytidine monophosphate; Cytidine triphosphate; Dihydroxyacetone phosphate; Glycerol 3-phosphate; Hydrogen Ion; LysoPA(14:0/0:0); NAD; NADH; PA(14:0/14:0); PG(16:0/16:0); PGP(14:0/14:0); Phosphate; Pyrophosphate; Tetradecanoyl-CoA ; Water

Reactions among these elements
1. Dihydroxyacetone phosphate + NADH => Glycerol 3-phosphate + NAD; catalyst: Glycerol-3-phosphate dehydrogenase [NAD(+)], cytoplasmic (GPD1)
2. CDP-DG(14:0/14:0) + Glycerol 3-phosphate => PGP(14:0/14:0) + Cytidine monophosphate; catalyst: CDP-diacylglycerol--glycerol-3-phosphate 3-phosphatidyltransferase, mitochondrial
3. Tetradecanoyl-CoA  + Glycerol 3-phosphate => Coenzyme A + LysoPA(14:0/0:0); catalyst: Glycerol-3-phosphate acyltransferase (GPAM), glycerol-3-phosphate acyltransferase
4. LysoPA(14:0/0:0) + Tetradecanoyl-CoA  => Coenzyme A + PA(14:0/14:0); catalyst: 1-Acyl-sn-glycerol-3-phosphate acyltransferase epsilon

References
PMID 16678169, PMID 21173190, PMID 22409430, PMID 16460752, PMID 24549054, PMID 7772607, PMID 14702039, PMID 17974005